iCN718 strain model 470.1765: Fatty acid metabolism
Organism: Acinetobacter baumannii strain 470.1765
9 reactions and 15 genes.

1. TAM2
   Dodecanoyl-ACP + FADH2 + O2 ⇌ Acyl carrier protein + Beta hydroxy dodecanoic acid + FAD  (cytosol)
   Genes: ABAYE2014

2. TAM1
   Dodecanoyl-ACP + O2 + Rubredoxin reduced ⇌ Acyl carrier protein + Beta hydroxy dodecanoic acid + Rubredoxin oxidized  (cytosol)
   Genes: ABAYE2014

3. TAM3
   O2 + Rubredoxin reduced + Tetradecanoyl-ACP ⇌ Acyl carrier protein + Beta hydroxy tetradecanoic acid + Rubredoxin oxidized  (cytosol)
   Genes: ABAYE2014

4. TAM4
   FADH2 + O2 + Tetradecanoyl-ACP ⇌ Acyl carrier protein + Beta hydroxy tetradecanoic acid + FAD  (cytosol)
   Genes: ABAYE2014

5. Rubredoxin oxidoreductase (RDXR)
   NADH + 2 Rubredoxin oxidized ⇌ H+ + NAD+ + 2 Rubredoxin reduced  (cytosol)
   Genes: (ABAYE1067 or ABAYE2799) or ABAYE2843

6. TAM5
   Alkane + O2 + Rubredoxin reduced ⇌ Primary alcohol + Rubredoxin oxidized  (cytosol)
   Genes: ABAYE2014

7. ALCDHYD
   NAD+ + Primary alcohol ⇌ Aldehyde + NADH  (cytosol)
   Genes: ABAYE0763 or ABAYE1463 or ABAYE1522 or ABAYE1861 or p2ABAYE0004 or p3ABAYE0020 or p3ABAYE0024

8. ALDDHYD
   Aldehyde + NAD+ ⇌ 0.041 Beta hydroxy dodecanoic acid + 0.015 Decanoic acid + 0.048 Dodecanoic acid + 0.017 Heptadecanoic acid + 0.016 Heptadecenoic acid + 0.281 Hexadecanoic acid + 0.192 Hexadecenoic acid + NADH + 0.008 Octadecanoic acid + 0.375 Octadecenoic acid + 0.003 Pentadecanoic acid + 0.003 Tetradecanoic acid  (cytosol)
   Genes: ABAYE1028 or ABAYE1460 or ABAYE2333 or ABAYE2837

9. FDR
   NADPH + Rubredoxin oxidized ⇌ H+ + NADP+ + Rubredoxin reduced  (cytosol)
   Genes: ABAYE2843